One subsystem of AGORA2 Enterococcus faecium UAA1280, a genome-scale metabolic model of Enterococcus faecium UAA1280, version 2.01: 4 reactions and 5 genes.

- L-cysteinylglycine + H2O => L-cysteine + Glycine in the cytosol. Alanyl Aminopeptidase (Cys-Gly) (EC 3.4.11.1, 3.4.11.2, 3.4.11.23, 3.4.13.-, 3.4.13.18), encoded by UA3_RS11060 or UA3_RS10815 or UA3_RS13565.
- ATP + L-cysteine + L-glutamate => ADP + gamma-L-Glutamyl-L-cysteine + H+ + phosphate in the cytosol. Gamma-Glutamylcysteine Synthetase (EC 6.3.2.2), encoded by UA3_RS00665.
- ATP + gamma-L-Glutamyl-L-cysteine + Glycine => ADP + Reduced glutathione + H+ + phosphate in the cytosol. Glutathione Synthetase (EC 6.3.2.3), encoded by UA3_RS00665.
- 2 Reduced glutathione + NADP+ <=> Oxidized glutathione + H+ + NADPH in the cytosol. glutathione disulfide reductase (EC 1.8.1.7), encoded by UA3_RS13975.

Subsystem: Glutathione metabolism